Pathway: Biosynthesis of secondary metabolites - Bipolaris oryzae (part 3 of 3)
KEGG pathway bor01110
Organism: Bipolaris oryzae (Eukaryotes > Fungi > Ascomycetes > Dothideomycetes)
Derived from the reference map by orthology, which does not show that the pathway is active here.

Further reactions:
L-Ornithine <=> Putrescine. L-Ornithine <=> Putrescine + CO2 (R00670, EC 4.1.1.17). Catalysed by ornithine decarboxylase: COCMIDRAFT_104785.
N-Methylputrescine <=> 1-Methylpyrrolinium. N-Methylputrescine + Oxygen + H+ <=> 1-Methylpyrrolinium + Hydrogen peroxide + Ammonia (R04027, EC 1.4.3.21). Catalysed by primary-amine oxidase: COCMIDRAFT_100833, COCMIDRAFT_1598, COCMIDRAFT_2110, COCMIDRAFT_29138, COCMIDRAFT_33548.
S-Adenosylmethioninamine + Putrescine <=> Spermidine. S-Adenosylmethioninamine + Putrescine <=> 5'-Methylthioadenosine + Spermidine (R01920, EC 2.5.1.16). Catalysed by spermidine synthase: COCMIDRAFT_5212.
sn-Glycerol 3-phosphate <=> Glycerone phosphate. sn-Glycerol 3-phosphate + NAD+ <=> Glycerone phosphate + NADH + H+ (R00842, EC 1.1.1.8). Catalysed by glycerol-3-phosphate dehydrogenase (NAD+): COCMIDRAFT_107836.
sn-Glycerol 3-phosphate <=> Glycerone phosphate. sn-Glycerol 3-phosphate + FAD <=> Glycerone phosphate + FADH2 (R00848, EC 1.1.5.3). Catalysed by glycerol-3-phosphate dehydrogenase: COCMIDRAFT_4156.
sn-Glycerol 3-phosphate <=> 1-Acyl-sn-glycerol 3-phosphate. sn-Glycerol 3-phosphate + Acyl-CoA <=> 1-Acyl-sn-glycerol 3-phosphate + CoA (R00851, EC 2.3.1.15). Catalysed by glycerol-3-phosphate O-acyltransferase / dihydroxyacetone phosphate acyltransferase: COCMIDRAFT_30790.
D-Ribulose 5-phosphate <=> D-Xylulose 5-phosphate (R01529, EC 5.1.3.1). Catalysed by ribulose-phosphate 3-epimerase: COCMIDRAFT_104605.
4-Hydroxy-3-polyprenylbenzoate <=> 3,4-Dihydroxy-5-polyprenylbenzoate. 4-Hydroxy-3-polyprenylbenzoate + 2 Reduced [2Fe-2S] ferredoxin + Oxygen + 2 H+ <=> 3,4-Dihydroxy-5-polyprenylbenzoate + 2 Oxidized [2Fe-2S] ferredoxin + H2O (R08770, EC 1.14.15.45). Catalysed by 4-hydroxy-3-polyprenylbenzoate 5-hydroxylase / 2-methoxy-6-polyprenylphenol 4-hydroxylase: COCMIDRAFT_31795.
3,4-Dihydroxy-5-polyprenylbenzoate <=> 3-Methoxy-4-hydroxy-5-polyprenylbenzoate. 3,4-Dihydroxy-5-polyprenylbenzoate + S-Adenosyl-L-methionine <=> 3-Methoxy-4-hydroxy-5-polyprenylbenzoate + S-Adenosyl-L-homocysteine (R08771, EC 2.1.1.114). Catalysed by polyprenyldihydroxybenzoate methyltransferase / 3-demethylubiquinol 3-O-methyltransferase: COCMIDRAFT_108264.
3-Methoxy-4-hydroxy-5-polyprenylbenzoate <=> 2-Polyprenyl-6-methoxyphenol. 3-Methoxy-4-hydroxy-5-polyprenylbenzoate <=> 2-Polyprenyl-6-methoxyphenol + CO2 (R08772, EC 4.1.1.130). Catalysed by 4-hydroxy-3-methoxy-5-polyprenylbenzoate decarboxylase: COCMIDRAFT_3203.
2-Polyprenyl-6-methoxyphenol <=> 2-Polyprenyl-6-methoxy-1,4-benzoquinone. 2-Polyprenyl-6-methoxyphenol + Oxygen <=> 2-Polyprenyl-6-methoxy-1,4-benzoquinone + H2O (R08773, EC 1.14.13.-). Catalysed by 4-hydroxy-3-polyprenylbenzoate 5-hydroxylase / 2-methoxy-6-polyprenylphenol 4-hydroxylase: COCMIDRAFT_31795.
2-Polyprenyl-6-methoxy-1,4-benzoquinone <=> 2-Polyprenyl-3-methyl-6-methoxy-1,4-benzoquinone. 2-Polyprenyl-6-methoxy-1,4-benzoquinone + S-Adenosyl-L-methionine <=> 2-Polyprenyl-3-methyl-6-methoxy-1,4-benzoquinone + S-Adenosyl-L-homocysteine (R08774). Catalysed by 2-methoxy-6-polyprenyl-1,4-benzoquinol methylase: COCMIDRAFT_28257.
2-Polyprenyl-3-methyl-5-hydroxy-6-methoxy-1,4-benzoquinone <=> Ubiquinone. 2-Polyprenyl-3-methyl-5-hydroxy-6-methoxy-1,4-benzoquinone + S-Adenosyl-L-methionine <=> Ubiquinone + S-Adenosyl-L-homocysteine (R08781, EC 2.1.1.64). Catalysed by polyprenyldihydroxybenzoate methyltransferase / 3-demethylubiquinol 3-O-methyltransferase: COCMIDRAFT_108264.
2-Polyprenyl-3-methyl-6-methoxy-1,4-benzoquinone <=> 2-Polyprenyl-3-methyl-5-hydroxy-6-methoxy-1,4-benzoquinone. 2-Polyprenyl-3-methyl-6-methoxy-1,4-benzoquinone + NADH + Oxygen <=> 2-Polyprenyl-3-methyl-5-hydroxy-6-methoxy-1,4-benzoquinone + NAD+ + H2O (R13408, EC 1.14.13.253). Catalysed by 3-demethoxyubiquinone 3-hydroxylase (NADH): COCMIDRAFT_36469.
D-Fructose 6-phosphate <=> D-Fructose 1,6-bisphosphate. ATP + D-Fructose 6-phosphate <=> ADP + D-Fructose 1,6-bisphosphate (R00756, EC 2.7.1.11). Catalysed by 6-phosphofructokinase 1: COCMIDRAFT_32384.
D-Fructose 1,6-bisphosphate <=> Glycerone phosphate + D-Glyceraldehyde 3-phosphate (R01068, EC 4.1.2.13). Catalysed by fructose-bisphosphate aldolase, class II: COCMIDRAFT_3912, COCMIDRAFT_94048, COCMIDRAFT_99553.
D-Glyceraldehyde 3-phosphate <=> Glycerone phosphate (R01015, EC 5.3.1.1). Catalysed by triosephosphate isomerase (TIM): COCMIDRAFT_26987, COCMIDRAFT_7410.
D-Glyceraldehyde 3-phosphate <=> 3-Phospho-D-glyceroyl phosphate. D-Glyceraldehyde 3-phosphate + Orthophosphate + NAD+ <=> 3-Phospho-D-glyceroyl phosphate + NADH + H+ (R01061, EC 1.2.1.12). Catalysed by glyceraldehyde 3-phosphate dehydrogenase (phosphorylating): COCMIDRAFT_2230.
D-Glyceraldehyde 3-phosphate + D-Fructose 6-phosphate <=> D-Erythrose 4-phosphate + D-Xylulose 5-phosphate. D-Fructose 6-phosphate + D-Glyceraldehyde 3-phosphate <=> D-Erythrose 4-phosphate + D-Xylulose 5-phosphate (R01067, EC 2.2.1.1). Catalysed by transketolase: COCMIDRAFT_1349.
D-Glyceraldehyde 3-phosphate + Sedoheptulose 7-phosphate <=> D-Xylulose 5-phosphate + D-Ribose 5-phosphate. Sedoheptulose 7-phosphate + D-Glyceraldehyde 3-phosphate <=> D-Ribose 5-phosphate + D-Xylulose 5-phosphate (R01641, EC 2.2.1.1). Catalysed by transketolase: COCMIDRAFT_1349.
D-Ribose 5-phosphate <=> 5-Phospho-alpha-D-ribose 1-diphosphate. ATP + D-Ribose 5-phosphate <=> AMP + 5-Phospho-alpha-D-ribose 1-diphosphate (R01049, EC 2.7.6.1). Catalysed by ribose-phosphate pyrophosphokinase: COCMIDRAFT_100286, COCMIDRAFT_103313, COCMIDRAFT_8071.
D-Ribose 5-phosphate <=> D-Ribulose 5-phosphate (R01056, EC 5.3.1.6). Catalysed by ribose 5-phosphate isomerase A: COCMIDRAFT_778; ribose 5-phosphate isomerase B: COCMIDRAFT_37860.
D-Glyceraldehyde 3-phosphate + Sedoheptulose 7-phosphate <=> D-Erythrose 4-phosphate + D-Fructose 6-phosphate. Sedoheptulose 7-phosphate + D-Glyceraldehyde 3-phosphate <=> D-Erythrose 4-phosphate + D-Fructose 6-phosphate (R08575, EC 2.2.1.2). Catalysed by transaldolase: COCMIDRAFT_98839.
D-Fructose 6-phosphate <=> D-Fructose 1,6-bisphosphate. D-Fructose 1,6-bisphosphate + H2O <=> D-Fructose 6-phosphate + Orthophosphate (R00762, EC 3.1.3.11). Catalysed by fructose-1,6-bisphosphatase I: COCMIDRAFT_85278.
L-2-Aminoadipate <=> 2-Oxoadipate. L-2-Aminoadipate + 2-Oxoglutarate <=> 2-Oxoadipate + L-Glutamate (R01939, EC 2.6.1.39). Catalysed by aromatic amino acid aminotransferase I / 2-aminoadipate transaminase: COCMIDRAFT_487.
2-Oxoadipate <=> Glutaryl-CoA. 2-Oxoadipate + CoA + NAD+ <=> Glutaryl-CoA + CO2 + NADH + H+ (R01933, EC 1.2.1.-). Catalysed by 2-oxoglutarate dehydrogenase E2 component (dihydrolipoamide succinyltransferase): COCMIDRAFT_1545.
Glutaryl-CoA <=> Crotonoyl-CoA. Glutaryl-CoA + Electron-transferring flavoprotein <=> Crotonoyl-CoA + Reduced electron-transferring flavoprotein + CO2 (R02488, EC 1.3.8.6). Catalysed by glutaryl-CoA dehydrogenase: COCMIDRAFT_1613.
L-2-Aminoadipate <=> L-2-Aminoadipate adenylate. L-2-Aminoadipate + ATP <=> L-2-Aminoadipate adenylate + Diphosphate (R03098, EC 1.2.1.95). Catalysed by L-2-aminoadipate reductase: COCMIDRAFT_912.
L-2-Aminoadipate adenylate <=> alpha-Aminoadipoyl-S-acyl enzyme. L-2-Aminoadipate adenylate + Holo-Lys2 <=> alpha-Aminoadipoyl-S-acyl enzyme + AMP (R04863, EC 1.2.1.95). Catalysed by L-2-aminoadipate reductase: COCMIDRAFT_912.
alpha-Aminoadipoyl-S-acyl enzyme <=> L-2-Aminoadipate 6-semialdehyde. alpha-Aminoadipoyl-S-acyl enzyme + NADPH + H+ <=> L-2-Aminoadipate 6-semialdehyde + Holo-Lys2 + NADP+ (R04390, EC 1.2.1.95). Catalysed by L-2-aminoadipate reductase: COCMIDRAFT_912.
N6-(L-1,3-Dicarboxypropyl)-L-lysine <=> L-Lysine. N6-(L-1,3-Dicarboxypropyl)-L-lysine + NAD+ + H2O <=> L-Lysine + 2-Oxoglutarate + NADH + H+ (R00715, EC 1.5.1.7). Catalysed by saccharopine dehydrogenase (NAD+, L-lysine forming): COCMIDRAFT_104289.
L-2-Aminoadipate 6-semialdehyde <=> N6-(L-1,3-Dicarboxypropyl)-L-lysine. N6-(L-1,3-Dicarboxypropyl)-L-lysine + NADP+ + H2O <=> L-Glutamate + L-2-Aminoadipate 6-semialdehyde + NADPH + H+ (R02315, EC 1.5.1.10). Catalysed by saccharopine dehydrogenase (NADP+, L-glutamate forming): COCMIDRAFT_39282.
Cephalosporin C <=> (7R)-7-(5-Carboxy-5-oxopentanoyl)aminocephalosporinate. Cephalosporin C + H2O + Oxygen <=> (7R)-7-(5-Carboxy-5-oxopentanoyl)aminocephalosporinate + Ammonia + Hydrogen peroxide (R07400, EC 1.4.3.3). Catalysed by D-amino-acid oxidase: COCMIDRAFT_10055, COCMIDRAFT_29064, COCMIDRAFT_89225.
S-Adenosyl-L-methionine <=> S-Adenosylmethioninamine. S-Adenosyl-L-methionine + H+ <=> S-Adenosylmethioninamine + CO2 (R00178, EC 4.1.1.50). Catalysed by S-adenosylmethionine decarboxylase: COCMIDRAFT_97319.
L-Arginine <=> Urea + L-Ornithine. L-Arginine + H2O <=> L-Ornithine + Urea (R00551, EC 3.5.3.1). Catalysed by arginase: COCMIDRAFT_84533.
Urea <=> Urea-1-carboxylate. ATP + Urea + HCO3- <=> ADP + Orthophosphate + Urea-1-carboxylate (R00774, EC 6.3.4.6). Catalysed by urea/guanidine carboxylase: COCMIDRAFT_88057.
Prephenate <=> 3-(4-Hydroxyphenyl)pyruvate. Prephenate + NADP+ <=> 3-(4-Hydroxyphenyl)pyruvate + CO2 + NADPH + H+ (R01730, EC 1.3.1.13). Catalysed by prephenate dehydrogenase (NADP+): COCMIDRAFT_32343.
Isocitrate <=> 2-Oxoglutarate. Isocitrate + NAD+ <=> 2-Oxoglutarate + CO2 + NADH + H+ (R00709, EC 1.1.1.41). Catalysed by isocitrate dehydrogenase (NAD+): COCMIDRAFT_104835, COCMIDRAFT_36288.
Isocitrate <=> Oxalosuccinate. Isocitrate + NADP+ <=> Oxalosuccinate + NADPH + H+ (R01899, EC 1.1.1.42). Catalysed by isocitrate dehydrogenase: COCMIDRAFT_108688.
Oxalosuccinate <=> 2-Oxoglutarate. Oxalosuccinate <=> 2-Oxoglutarate + CO2 (R00268, EC 1.1.1.42). Catalysed by isocitrate dehydrogenase: COCMIDRAFT_108688.
(S)-Malate <=> Fumarate. (S)-Malate <=> Fumarate + H2O (R01082, EC 4.2.1.2). Catalysed by fumarate hydratase, class II: COCMIDRAFT_34253.
D-Glucose 1-phosphate <=> ADP-glucose. ADP-glucose + H2O <=> AMP + D-Glucose 1-phosphate (R00951, EC 3.6.1.21). Catalysed by ADP-sugar diphosphatase: COCMIDRAFT_88101.
D-Glucose 1-phosphate <=> alpha-D-Glucose 6-phosphate (R00959, EC 5.4.2.2). Catalysed by phosphoglucomutase: COCMIDRAFT_31473, COCMIDRAFT_90248.
alpha-D-Glucose 6-phosphate <=> beta-D-Glucose 6-phosphate (R02739, EC 5.1.3.15, 5.3.1.9). Catalysed by glucose-6-phosphate 1-epimerase: COCMIDRAFT_2047; glucose-6-phosphate isomerase: COCMIDRAFT_2499.
beta-D-Glucose 6-phosphate <=> D-Glucono-1,5-lactone 6-phosphate. beta-D-Glucose 6-phosphate + NADP+ <=> D-Glucono-1,5-lactone 6-phosphate + NADPH + H+ (R02736, EC 1.1.1.363, 1.1.1.49). Catalysed by glucose-6-phosphate 1-dehydrogenase: COCMIDRAFT_24853.
D-Glucono-1,5-lactone 6-phosphate <=> 6-Phospho-D-gluconate. D-Glucono-1,5-lactone 6-phosphate + H2O <=> 6-Phospho-D-gluconate (R02035, EC 3.1.1.31). Catalysed by 6-phosphogluconolactonase: COCMIDRAFT_36189.
6-Phospho-D-gluconate <=> D-Ribulose 5-phosphate. 6-Phospho-D-gluconate + NADP+ <=> D-Ribulose 5-phosphate + CO2 + NADPH + H+ (R01528, EC 1.1.1.44). Catalysed by 6-phosphogluconate dehydrogenase: COCMIDRAFT_106463, COCMIDRAFT_1453.
6-Phospho-D-gluconate <=> D-Ribulose 5-phosphate. 6-Phospho-D-gluconate + NAD+ <=> D-Ribulose 5-phosphate + CO2 + NADH + H+ (R10221, EC 1.1.1.343). Catalysed by 6-phosphogluconate dehydrogenase: COCMIDRAFT_106463, COCMIDRAFT_1453.
beta-D-Glucose 6-phosphate <=> D-Glucono-1,5-lactone 6-phosphate. beta-D-Glucose 6-phosphate + NAD+ <=> D-Glucono-1,5-lactone 6-phosphate + NADH + H+ (R10907, EC 1.1.1.363). Catalysed by glucose-6-phosphate 1-dehydrogenase: COCMIDRAFT_24853.
alpha-D-Glucose 6-phosphate <=> beta-D-Fructose 6-phosphate (R02740, EC 5.3.1.9). Catalysed by glucose-6-phosphate isomerase: COCMIDRAFT_2499.
alpha-D-Glucose 6-phosphate <=> D-Fructose 6-phosphate (R13199, EC 5.3.1.9). Catalysed by glucose-6-phosphate isomerase: COCMIDRAFT_2499.
D-Glucose 1-phosphate <=> D-Glucose 6-phosphate (R08639, EC 5.4.2.2). Catalysed by phosphoglucomutase: COCMIDRAFT_31473, COCMIDRAFT_90248.
D-Glucose 6-phosphate <=> D-Glucose. ATP + D-Glucose <=> ADP + D-Glucose 6-phosphate (R00299, EC 2.7.1.1). Catalysed by hexokinase: COCMIDRAFT_22176, COCMIDRAFT_92388, COCMIDRAFT_97017.
D-Glucono-1,5-lactone <=> D-Gluconic acid. D-Glucono-1,5-lactone + H2O <=> D-Gluconic acid (R01519, EC 3.1.1.17). Catalysed by gluconolactonase: COCMIDRAFT_104527, COCMIDRAFT_36883, COCMIDRAFT_7750.
D-Gluconic acid <=> 6-Phospho-D-gluconate. ATP + D-Gluconic acid <=> ADP + 6-Phospho-D-gluconate (R01737, EC 2.7.1.12). Catalysed by gluconokinase: COCMIDRAFT_90113.
D-Glucose 6-phosphate <=> D-Fructose 6-phosphate (R00771, EC 5.3.1.9). Catalysed by glucose-6-phosphate isomerase: COCMIDRAFT_2499.
D-Glucose 6-phosphate <=> 1D-myo-Inositol 3-phosphate (R07324, EC 5.5.1.4). Catalysed by myo-inositol-1-phosphate synthase: COCMIDRAFT_83140.
1D-myo-Inositol 3-phosphate <=> myo-Inositol. 1D-myo-Inositol 3-phosphate + H2O <=> myo-Inositol + Orthophosphate (R01187, EC 3.1.3.25). Catalysed by myo-inositol-1(or 4)-monophosphatase: COCMIDRAFT_1455, COCMIDRAFT_39030, COCMIDRAFT_90926.
myo-Inositol <=> 2,4,6/3,5-Pentahydroxycyclohexanone. myo-Inositol + NAD+ <=> 2,4,6/3,5-Pentahydroxycyclohexanone + NADH + H+ (R01183, EC 1.1.1.18). Catalysed by myo-inositol 2-dehydrogenase / D-chiro-inositol 1-dehydrogenase: COCMIDRAFT_882.
Starch <=> D-Glucose 1-phosphate. Starch + Orthophosphate <=> Amylose + D-Glucose 1-phosphate (R02111, EC 2.4.1.1). Catalysed by glycogen phosphorylase: COCMIDRAFT_103645; glycogen debranching enzyme: COCMIDRAFT_7427.
Starch <=> Maltose + Dextrin. Starch <=> Dextrin + Maltose (R02112, EC 3.2.1.1). Catalysed by alpha-amylase: COCMIDRAFT_26188, COCMIDRAFT_93878.
Maltodextrin <=> Maltose. Maltodextrin + H2O <=> Maltose (R11262, EC 3.2.1.1). Catalysed by alpha-amylase: COCMIDRAFT_26188, COCMIDRAFT_93878.
alpha,alpha-Trehalose <=> D-Glucose. alpha,alpha-Trehalose + H2O <=> 2 D-Glucose (R00010, EC 3.2.1.28). Catalysed by alpha,alpha-trehalase: COCMIDRAFT_108313, COCMIDRAFT_2531; alpha,alpha-trehalase: COCMIDRAFT_90915.
L-Homoserine <=> O-Succinyl-L-homoserine. Succinyl-CoA + L-Homoserine <=> CoA + O-Succinyl-L-homoserine (R01777, EC 2.3.1.46). Catalysed by homoserine O-acetyltransferase/O-succinyltransferase: COCMIDRAFT_88652.
O-Succinyl-L-homoserine <=> Succinate + L-Cystathionine. O-Succinyl-L-homoserine + L-Cysteine <=> L-Cystathionine + Succinate (R03260, EC 2.5.1.48). Catalysed by cystathionine gamma-synthase: COCMIDRAFT_23820, COCMIDRAFT_26620.
Succinate <=> Succinyl-CoA. GTP + Succinate + CoA <=> GDP + Orthophosphate + Succinyl-CoA (R00432, EC 6.2.1.4). Catalysed by succinyl-CoA synthetase alpha subunit: COCMIDRAFT_109035, COCMIDRAFT_21918; succinyl-CoA synthetase beta subunit: COCMIDRAFT_102635.
Succinate <=> Succinyl-CoA. ITP + Succinate + CoA <=> IDP + Orthophosphate + Succinyl-CoA (R00727, EC 6.2.1.4). Catalysed by succinyl-CoA synthetase alpha subunit: COCMIDRAFT_109035, COCMIDRAFT_21918; succinyl-CoA synthetase beta subunit: COCMIDRAFT_102635.
Succinate <=> Fumarate. Quinone + Succinate <=> Hydroquinone + Fumarate (R02164, EC 1.3.5.1). Catalysed by succinate dehydrogenase (ubiquinone) flavoprotein subunit: COCMIDRAFT_108460, COCMIDRAFT_28198; succinate dehydrogenase (ubiquinone) iron-sulfur subunit: COCMIDRAFT_101794; succinate dehydrogenase (ubiquinone) cytochrome b560 subunit: COCMIDRAFT_105501, COCMIDRAFT_108905; succinate dehydrogenase (ubiquinone) membrane anchor subunit: COCMIDRAFT_89111.
L-Threonine <=> Glycine. L-Threonine <=> Glycine + Acetaldehyde (R00751, EC 4.1.2.48). Catalysed by threonine aldolase: COCMIDRAFT_38517, COCMIDRAFT_98732.
L-Threonine <=> 2-Oxobutanoate. L-Threonine <=> 2-Oxobutanoate + Ammonia (R00996, EC 4.3.1.19). Catalysed by threonine dehydratase: COCMIDRAFT_84745, COCMIDRAFT_88365; L-serine/L-threonine ammonia-lyase: COCMIDRAFT_95942.
dTDP-L-rhamnose <=> dTDP-4-oxo-6-deoxy-D-glucose. dTDP-L-rhamnose + NADP+ <=> dTDP-4-oxo-6-deoxy-D-glucose + NADPH + H+ (R08935, EC 1.1.1.-). Catalysed by 3,5-epimerase/4-reductase: COCMIDRAFT_31392.
Fe-coproporphyrin III <=> Coproporphyrin III. Fe-coproporphyrin III + 2 H+ <=> Coproporphyrin III + Fe2+ (R11329, EC 4.99.1.9). Catalysed by protoporphyrin/coproporphyrin ferrochelatase: COCMIDRAFT_34531.
Aminofructose 6-phosphate <=> Iminoerythrose 4-phosphate. Aminofructose 6-phosphate + D-Ribose 5-phosphate <=> Iminoerythrose 4-phosphate + Sedoheptulose 7-phosphate (R06590, EC 2.2.1.1). Catalysed by transketolase: COCMIDRAFT_1349.
Cadaverine <=> 5-Aminopentanal. Cadaverine + H2O + Oxygen <=> 5-Aminopentanal + Ammonia + Hydrogen peroxide (R06740, EC 1.4.3.21). Catalysed by primary-amine oxidase: COCMIDRAFT_100833, COCMIDRAFT_1598, COCMIDRAFT_2110, COCMIDRAFT_29138, COCMIDRAFT_33548.
AMP <=> ADP. ADP + H2O <=> AMP + Orthophosphate (R00122, EC 3.6.1.5). Catalysed by Golgi apyrase: COCMIDRAFT_558.
AMP <=> ADP. ATP + AMP <=> 2 ADP (R00127, EC 2.7.4.3). Catalysed by adenylate kinase: COCMIDRAFT_30351; adenylate kinase: COCMIDRAFT_3788.
AMP <=> IMP. AMP + H2O <=> IMP + Ammonia (R00181, EC 3.5.4.6). Catalysed by AMP deaminase: COCMIDRAFT_108458.
IMP <=> 1-(5'-Phosphoribosyl)-5-formamido-4-imidazolecarboxamide. IMP + H2O <=> 1-(5'-Phosphoribosyl)-5-formamido-4-imidazolecarboxamide (R01127, EC 3.5.4.10). Catalysed by phosphoribosylaminoimidazolecarboxamide formyltransferase / IMP cyclohydrolase: COCMIDRAFT_30354.
IMP <=> Xanthosine 5'-phosphate. IMP + NAD+ + H2O <=> Xanthosine 5'-phosphate + NADH + H+ (R01130, EC 1.1.1.205). Catalysed by IMP dehydrogenase: COCMIDRAFT_21964.
Xanthosine 5'-phosphate <=> Xanthosine. Xanthosine 5'-phosphate + H2O <=> Xanthosine + Orthophosphate (R02719, EC 3.1.3.5). Catalysed by 5'-nucleotidase: COCMIDRAFT_9585; 5'/3'-nucleotidase: COCMIDRAFT_103915.
Xanthosine <=> Xanthine. Xanthosine + Orthophosphate <=> Xanthine + alpha-D-Ribose 1-phosphate (R02297, EC 2.4.2.1). Catalysed by purine-nucleoside phosphorylase: COCMIDRAFT_85589.
AMP <=> ADP. Nucleoside triphosphate + AMP <=> NDP + ADP (R00333, EC 2.7.4.10). Catalysed by nucleoside-triphosphate--adenylate kinase: COCMIDRAFT_80531.
L-Asparagine <=> L-Aspartate. L-Asparagine + H2O <=> L-Aspartate + Ammonia (R00485, EC 3.5.1.1). Catalysed by L-asparaginase: COCMIDRAFT_106034, COCMIDRAFT_564, COCMIDRAFT_92635.
Sulfate <=> Adenylyl sulfate. ATP + Sulfate <=> Diphosphate + Adenylyl sulfate (R00529, EC 2.7.7.4). Catalysed by sulfate adenylyltransferase: COCMIDRAFT_34634.
L-Asparagine <=> L-Aspartate. ATP + L-Aspartate + L-Glutamine + H2O <=> AMP + Diphosphate + L-Asparagine + L-Glutamate (R00578, EC 6.3.5.4). Catalysed by asparagine synthase (glutamine-hydrolysing): COCMIDRAFT_36138, COCMIDRAFT_4147.
N-Acetylornithine <=> L-Ornithine. N-Acetylornithine + H2O <=> Acetate + L-Ornithine (R00669, EC 3.5.1.16). Catalysed by acetylornithine deacetylase: COCMIDRAFT_109552, COCMIDRAFT_90843.
(S)-Lactate <=> Pyruvate. (S)-Lactate + NAD+ <=> Pyruvate + NADH + H+ (R00703, EC 1.1.1.27). Catalysed by L-lactate dehydrogenase: COCMIDRAFT_95997.
Ethanol <=> Acetaldehyde. Ethanol + NADP+ <=> Acetaldehyde + NADPH + H+ (R00746, EC 1.1.1.2). Catalysed by alcohol dehydrogenase (NADP+): COCMIDRAFT_26596, COCMIDRAFT_29558, COCMIDRAFT_4361.
Ethanol <=> Acetaldehyde. Ethanol + NAD+ <=> Acetaldehyde + NADH + H+ (R00754, EC 1.1.1.1). Catalysed by S-(hydroxymethyl)glutathione dehydrogenase / alcohol dehydrogenase: COCMIDRAFT_100745; alcohol dehydrogenase, propanol-preferring: COCMIDRAFT_107282, COCMIDRAFT_28308, COCMIDRAFT_31595, COCMIDRAFT_34549, COCMIDRAFT_41157, COCMIDRAFT_81326.
5-Phosphoribosylamine <=> 5-Phospho-alpha-D-ribose 1-diphosphate. 5-Phosphoribosylamine + Diphosphate + L-Glutamate <=> L-Glutamine + 5-Phospho-alpha-D-ribose 1-diphosphate + H2O (R01072, EC 2.4.2.14). Catalysed by amidophosphoribosyltransferase: COCMIDRAFT_82004.
L-Leucine <=> 4-Methyl-2-oxopentanoate. L-Leucine + 2-Oxoglutarate <=> 4-Methyl-2-oxopentanoate + L-Glutamate (R01090, EC 2.6.1.42). Catalysed by branched-chain amino acid aminotransferase: COCMIDRAFT_104809, COCMIDRAFT_32524, COCMIDRAFT_35557, COCMIDRAFT_9393.
Butanoyl-CoA <=> Crotonoyl-CoA. Butanoyl-CoA + FAD <=> FADH2 + Crotonoyl-CoA (R01175, EC 1.3.3.6, 1.3.8.7). Catalysed by acyl-CoA oxidase: COCMIDRAFT_32645, COCMIDRAFT_35486, COCMIDRAFT_94049; acyl-CoA dehydrogenase: COCMIDRAFT_108172, COCMIDRAFT_81524, COCMIDRAFT_8925; short-chain 2-methylacyl-CoA dehydrogenase: COCMIDRAFT_92070.
alpha-D-Glucose <=> beta-D-Glucose (R01602, EC 5.1.3.3). Catalysed by aldose 1-epimerase: COCMIDRAFT_26736, COCMIDRAFT_33317, COCMIDRAFT_83953.
beta-D-Glucose <=> beta-D-Glucose 6-phosphate. ATP + beta-D-Glucose <=> ADP + beta-D-Glucose 6-phosphate (R01600, EC 2.7.1.1). Catalysed by hexokinase: COCMIDRAFT_22176, COCMIDRAFT_92388, COCMIDRAFT_97017.
Apo-[acyl-carrier protein] <=> Acyl-carrier protein. CoA + Apo-[acyl-carrier protein] <=> Adenosine 3',5'-bisphosphate + Acyl-carrier protein (R01625, EC 2.7.8.7). Catalysed by holo-[acyl-carrier protein] synthase: COCMIDRAFT_99355.
alpha-D-Glucose <=> alpha-D-Glucose 6-phosphate. ATP + alpha-D-Glucose <=> ADP + alpha-D-Glucose 6-phosphate (R01786, EC 2.7.1.1). Catalysed by hexokinase: COCMIDRAFT_22176, COCMIDRAFT_92388, COCMIDRAFT_97017.
Homoisocitrate <=> 2-Oxoadipate. Homoisocitrate + NAD+ <=> 2-Oxoadipate + CO2 + NADH + H+ (R01934, EC 1.1.1.87). Catalysed by homoisocitrate dehydrogenase: COCMIDRAFT_8810.
2-Hexaprenyl-3-methyl-5-hydroxy-6-methoxy-1,4-benzoquinone <=> Ubiquinone-6. 2-Hexaprenyl-3-methyl-5-hydroxy-6-methoxy-1,4-benzoquinone + S-Adenosyl-L-methionine <=> Ubiquinone-6 + S-Adenosyl-L-homocysteine (R02175, EC 2.1.1.64). Catalysed by polyprenyldihydroxybenzoate methyltransferase / 3-demethylubiquinol 3-O-methyltransferase: COCMIDRAFT_108264.
N-Acetylornithine <=> N-Acetyl-L-glutamate 5-semialdehyde. N-Acetylornithine + 2-Oxoglutarate <=> N-Acetyl-L-glutamate 5-semialdehyde + L-Glutamate (R02283, EC 2.6.1.11). Catalysed by acetylornithine aminotransferase: COCMIDRAFT_82121.
Bilirubin <=> Biliverdin. 2 Bilirubin + Oxygen <=> 2 Biliverdin + 2 H2O (R02394, EC 1.3.3.5). Catalysed by bilirubin oxidase: COCMIDRAFT_31664, COCMIDRAFT_88872.
Prunasin <=> Mandelonitrile. Prunasin + H2O <=> Mandelonitrile + D-Glucose (R02558, EC 3.2.1.21). Catalysed by beta-glucosidase: COCMIDRAFT_107357; beta-glucosidase: COCMIDRAFT_101770, COCMIDRAFT_102546, COCMIDRAFT_10363, COCMIDRAFT_22098, COCMIDRAFT_2475, COCMIDRAFT_30934, COCMIDRAFT_34609, COCMIDRAFT_41387, COCMIDRAFT_81780, COCMIDRAFT_84811, COCMIDRAFT_86502, COCMIDRAFT_88120.
Prunasin <=> Amygdalin. Prunasin + D-Glucose <=> Amygdalin + H2O (R02985, EC 3.2.1.21). Catalysed by beta-glucosidase: COCMIDRAFT_107357; beta-glucosidase: COCMIDRAFT_101770, COCMIDRAFT_102546, COCMIDRAFT_10363, COCMIDRAFT_22098, COCMIDRAFT_2475, COCMIDRAFT_30934, COCMIDRAFT_34609, COCMIDRAFT_41387, COCMIDRAFT_81780, COCMIDRAFT_84811, COCMIDRAFT_86502, COCMIDRAFT_88120.
(S)-3-Hydroxybutanoyl-CoA <=> Crotonoyl-CoA. (S)-3-Hydroxybutanoyl-CoA <=> Crotonoyl-CoA + H2O (R03026, EC 4.2.1.17). Catalysed by enoyl-CoA hydratase: COCMIDRAFT_39218.
(S)-2-Methylbutanoyl-CoA <=> 2-Methylbut-2-enoyl-CoA. (S)-2-Methylbutanoyl-CoA + Acceptor <=> 2-Methylbut-2-enoyl-CoA + Reduced acceptor (R03172, EC 1.3.8.5, 1.3.8.7). Catalysed by acyl-CoA dehydrogenase: COCMIDRAFT_108172, COCMIDRAFT_81524, COCMIDRAFT_8925; short-chain 2-methylacyl-CoA dehydrogenase: COCMIDRAFT_92070.
Links (S)-2-Methylbutanoyl-CoA and CoA. (S)-2-Methylbutanoyl-CoA + Enzyme N6-(dihydrolipoyl)lysine <=> CoA + [Dihydrolipoyllysine-residue (2-methylpropanoyl)transferase] S-(2-methylbutanoyl)dihydrolipoyllysine (R03174, EC 2.3.1.168). Catalysed by 2-oxoisovalerate dehydrogenase E2 component (dihydrolipoyl transacylase): COCMIDRAFT_1156.
Lathosterol <=> 5alpha-Cholest-8-en-3beta-ol (R03353, EC 5.3.3.5). Catalysed by cholestenol Delta-isomerase: COCMIDRAFT_109256.
5'-Phosphoribosylglycinamide <=> 5'-Phosphoribosyl-N-formylglycinamide. 10-Formyltetrahydrofolate + 5'-Phosphoribosylglycinamide <=> Tetrahydrofolate + 5'-Phosphoribosyl-N-formylglycinamide (R04325, EC 2.1.2.2). Catalysed by phosphoribosylglycinamide formyltransferase: COCMIDRAFT_29958.
5'-Phosphoribosyl-N-formylglycinamide <=> 2-(Formamido)-N1-(5'-phosphoribosyl)acetamidine. ATP + 5'-Phosphoribosyl-N-formylglycinamide + L-Glutamine + H2O <=> ADP + Orthophosphate + 2-(Formamido)-N1-(5'-phosphoribosyl)acetamidine + L-Glutamate (R04463, EC 6.3.5.3). Catalysed by phosphoribosylformylglycinamidine synthase: COCMIDRAFT_37390.
1-(5-Phospho-D-ribosyl)-5-amino-4-imidazolecarboxylate <=> Aminoimidazole ribotide. 1-(5-Phospho-D-ribosyl)-5-amino-4-imidazolecarboxylate <=> Aminoimidazole ribotide + CO2 (R04209, EC 4.1.1.21). Catalysed by phosphoribosylaminoimidazole carboxylase: COCMIDRAFT_28685.
1-(5-Phospho-D-ribosyl)-5-amino-4-imidazolecarboxylate <=> 1-(5'-Phosphoribosyl)-5-amino-4-(N-succinocarboxamide)-imidazole. ATP + 1-(5-Phospho-D-ribosyl)-5-amino-4-imidazolecarboxylate + L-Aspartate <=> ADP + Orthophosphate + 1-(5'-Phosphoribosyl)-5-amino-4-(N-succinocarboxamide)-imidazole (R04591, EC 6.3.2.6). Catalysed by phosphoribosylaminoimidazole-succinocarboxamide synthase: COCMIDRAFT_89337.
1-(5'-Phosphoribosyl)-5-amino-4-(N-succinocarboxamide)-imidazole <=> 1-(5'-Phosphoribosyl)-5-amino-4-imidazolecarboxamide. 1-(5'-Phosphoribosyl)-5-amino-4-(N-succinocarboxamide)-imidazole <=> Fumarate + 1-(5'-Phosphoribosyl)-5-amino-4-imidazolecarboxamide (R04559, EC 4.3.2.2). Catalysed by adenylosuccinate lyase: COCMIDRAFT_99757.
1-(5'-Phosphoribosyl)-5-amino-4-imidazolecarboxamide <=> 1-(5'-Phosphoribosyl)-5-formamido-4-imidazolecarboxamide. 10-Formyltetrahydrofolate + 1-(5'-Phosphoribosyl)-5-amino-4-imidazolecarboxamide <=> Tetrahydrofolate + 1-(5'-Phosphoribosyl)-5-formamido-4-imidazolecarboxamide (R04560, EC 2.1.2.3). Catalysed by phosphoribosylaminoimidazolecarboxamide formyltransferase / IMP cyclohydrolase: COCMIDRAFT_30354.
(2S,3S)-3-Hydroxy-2-methylbutanoyl-CoA <=> 2-Methylbut-2-enoyl-CoA. (2S,3S)-3-Hydroxy-2-methylbutanoyl-CoA <=> 2-Methylbut-2-enoyl-CoA + H2O (R04204, EC 4.2.1.17). Catalysed by enoyl-CoA hydratase: COCMIDRAFT_39218.
Homoisocitrate <=> (Z)-But-1-ene-1,2,4-tricarboxylate. Homoisocitrate <=> (Z)-But-1-ene-1,2,4-tricarboxylate + H2O (R04371, EC 4.2.1.36). Catalysed by homoaconitate hydratase: COCMIDRAFT_86014.
Lathosterol <=> 7-Dehydrocholesterol. Lathosterol + 2 Ferrocytochrome b5 + Oxygen + 2 H+ <=> 7-Dehydrocholesterol + 2 Ferricytochrome b5 + 2 H2O (R07215, EC 1.14.19.20). Catalysed by Delta7-sterol 5-desaturase: COCMIDRAFT_2100, COCMIDRAFT_93800.
1,7-Dimethylxanthine <=> 1,7-Dimethyluric acid. 1,7-Dimethylxanthine + Oxygen + H2O <=> 1,7-Dimethyluric acid + Hydrogen peroxide (R07977, EC 1.17.3.2). Catalysed by xanthine dehydrogenase/oxidase: COCMIDRAFT_6414, COCMIDRAFT_82012.
Versicolorone <=> Versiconol acetate. Versicolorone + NADPH + H+ + Oxygen <=> Versiconol acetate + NADP+ + H2O (R10478). Catalysed by hydroxyversicolorone monooxygenase: COCMIDRAFT_92571.
Versiconol acetate <=> Versiconol. Versiconol acetate + H2O <=> Versiconol + Acetate (R10398, EC 3.1.1.94). Catalysed by versiconal hemiacetal acetate esterase: COCMIDRAFT_32193.
Very-long-chain (3R)-3-hydroxyacyl-CoA <=> Very-long-chain 3-oxoacyl-CoA. Very-long-chain (3R)-3-hydroxyacyl-CoA + NADP+ <=> Very-long-chain 3-oxoacyl-CoA + NADPH + H+ (R10826, EC 1.1.1.330). Catalysed by 17beta-estradiol 17-dehydrogenase / very-long-chain 3-oxoacyl-CoA reductase: COCMIDRAFT_86646.
Very-long-chain (3R)-3-hydroxyacyl-CoA <=> Very-long-chain trans-2,3-dehydroacyl-CoA. Very-long-chain (3R)-3-hydroxyacyl-CoA <=> Very-long-chain trans-2,3-dehydroacyl-CoA + H2O (R10827, EC 4.2.1.134). Catalysed by very-long-chain (3R)-3-hydroxyacyl-CoA dehydratase: COCMIDRAFT_34556, COCMIDRAFT_97448.
Very-long-chain trans-2,3-dehydroacyl-CoA <=> Very-long-chain acyl-CoA. Very-long-chain acyl-CoA + NADP+ <=> Very-long-chain trans-2,3-dehydroacyl-CoA + NADPH + H+ (R10828, EC 1.3.1.93). Catalysed by very-long-chain enoyl-CoA reductase: COCMIDRAFT_101215.
UDP-glucose <=> D-Glucose 1-phosphate. UTP + D-Glucose 1-phosphate <=> Diphosphate + UDP-glucose (R00289, EC 2.7.7.9). Catalysed by UTP--glucose-1-phosphate uridylyltransferase: COCMIDRAFT_5399.
UDP-glucose <=> Amylose. UDP-glucose + Amylose <=> UDP + Amylose (R00292, EC 2.4.1.11). Catalysed by glycogen synthase: COCMIDRAFT_93452; glycogenin: COCMIDRAFT_8940.
D-Fructose <=> D-Fructose 6-phosphate. ATP + D-Fructose <=> ADP + D-Fructose 6-phosphate (R00760, EC 2.7.1.1). Catalysed by hexokinase: COCMIDRAFT_22176, COCMIDRAFT_92388, COCMIDRAFT_97017.
Sucrose <=> D-Fructose. Sucrose + H2O <=> D-Fructose + D-Glucose (R00801, EC 3.2.1.20, 3.2.1.26). Catalysed by alpha-glucosidase: COCMIDRAFT_29429, COCMIDRAFT_31937, COCMIDRAFT_36489, COCMIDRAFT_5956, COCMIDRAFT_99995; beta-fructofuranosidase: COCMIDRAFT_103643, COCMIDRAFT_108927.
UDP-glucose <=> alpha,alpha'-Trehalose 6-phosphate. UDP-glucose + alpha-D-Glucose 6-phosphate <=> UDP + alpha,alpha'-Trehalose 6-phosphate (R02737, EC 2.4.1.15). Catalysed by trehalose 6-phosphate synthase: COCMIDRAFT_88118; trehalose 6-phosphate synthase/phosphatase: COCMIDRAFT_22747.
alpha,alpha'-Trehalose 6-phosphate <=> alpha,alpha-Trehalose. alpha,alpha'-Trehalose 6-phosphate + H2O <=> alpha,alpha-Trehalose + Orthophosphate (R02778, EC 3.1.3.12). Catalysed by trehalose 6-phosphate synthase/phosphatase: COCMIDRAFT_22747.
(S)-3-Methyl-2-oxopentanoic acid + Enzyme N6-(lipoyl)lysine <=> [Dihydrolipoyllysine-residue (2-methylpropanoyl)transferase] S-(2-methylbutanoyl)dihydrolipoyllysine + CO2 (R04225, EC 1.2.4.4). Catalysed by 2-oxoisovalerate dehydrogenase E1 component subunit alpha: COCMIDRAFT_38780; 2-oxoisovalerate dehydrogenase E1 component subunit beta: COCMIDRAFT_87147.
Prephytoene diphosphate <=> all-trans-Phytoene + Diphosphate (R07270, EC 2.5.1.32). Catalysed by 15-cis-phytoene synthase / lycopene beta-cyclase: COCMIDRAFT_34649.
Episterol + 2 Ferrocytochrome b5 + Oxygen + 2 H+ <=> 5,7,24(28)-Ergostatrienol + 2 Ferricytochrome b5 + 2 H2O (R07505). Catalysed by Delta7-sterol 5-desaturase: COCMIDRAFT_2100, COCMIDRAFT_93800.

Other genes on the map:
COCMIDRAFT_105345: hypothetical protein [K01568; EC 4.1.1.1]
COCMIDRAFT_23005: hypothetical protein [K01568; EC 4.1.1.1]
COCMIDRAFT_88156: hypothetical protein [K19200]
COCMIDRAFT_3612: hypothetical protein [K20247; EC 4.4.1.36]
COCMIDRAFT_93151: hypothetical protein [K20247; EC 4.4.1.36]
COCMIDRAFT_101780: glycosyltransferase family 20 protein [K22337]

Modules complete in this genome:
Valine/isoleucine biosynthesis, pyruvate => valine / 2-oxobutanoate => isoleucine (M00019)
Shikimate pathway, phosphoenolpyruvate + erythrose-4P => chorismate (M00022)
Phenylalanine biosynthesis, chorismate => phenylpyruvate => phenylalanine (M00024)
C10-C20 isoprenoid biosynthesis, non-plant eukaryotes (M00367)
Histidine biosynthesis, PRPP => histidine (M00026)
Glyoxylate cycle (M00012)
Threonine biosynthesis, aspartate => homoserine => threonine (M00018)
C5 isoprenoid biosynthesis, mevalonate pathway (M00095)
Lycopene biosynthesis, geranylgeranyl-PP => lycopene (M00097)
Leucine biosynthesis, 2-oxoisovalerate => 2-oxoisocaproate (M00432)
Ergothioneine biosynthesis, fungi, histidine => ergothioneine (M01061)
Ferricrocin biosynthesis, ornithine => ferricrocin (M01070)
Neurosporaxanthin biosynthesis, fungi, lycopene => neurosporaxanthin (M01042)
